One subsystem of 895_or_mb1_mdr_rdr_dp_mb2_lib_bz_fix (JorgeAEP/JorgeEspejel_MasterThesis), a genome-scale metabolic model of an organism or community that the file does not name: 3 reactions and 2 genes.
The model file names no subsystems; reactions are grouped by the subsystem or pathway that their identifiers have in BiGG, VMH, KEGG or MetaCyc, so a group may be only a fragment of its pathway.

reaction | equation | compartment | EC | gene rule | PMID
Inorganic diphosphatase | H2O + Diphosphate => 2 Phosphate + H+ | cytosol | - | OKGECE_00542 | -
Polyphosphate utilization  GDP dependent | 47 GDP + Polyphosphate 50 => 47 GTP + Inorganic triphosphate | cytosol | - | OKGECE_01420 | -
Polyphosphate kinase  PolyP synthesis | 47 ATP + Inorganic triphosphate <=> 47 ADP + Polyphosphate 50 | cytosol | - | OKGECE_01420 | -

Genes: OKGECE_00542, OKGECE_01420

Subsystem: Inorganic polyphosphates metabolism